model_aferrooxidans_new (ruirnunes/MicrobialCommunity): genome-scale metabolic model of an organism or community that the file does not name
File Aferrooxidans_draft.xml in the GitHub repository ruirnunes/MicrobialCommunity.

The model has 1030 reactions, 1202 metabolites and 422 genes. Metabolites by compartment: inside 1129, outside 73.

Subsystems (reactions, genes):
- Metabolic pathways: 545, 343
- Biosynthesis of secondary metabolites: 234, 193
- Microbial metabolism in diverse environments: 140, 119
- Spontaneous: 127, 5
- Reactions with no subsystem: 104, 105
- Transporters pathway: 99, 15
- Biosynthesis of amino acids: 91, 97
- Biosynthesis of cofactors: 91, 89
- Drains pathway: 74, 0
- Carbon metabolism: 59, 83
- Fatty acid metabolism: 49, 16
- Purine metabolism: 43, 25
- 2-Oxocarboxylic acid metabolism: 27, 23
- Fatty acid biosynthesis: 27, 7
- Porphyrin and chlorophyll metabolism: 25, 21
- Glycine, serine and threonine metabolism: 24, 25
- Fatty acid elongation: 23, 9
- Cysteine and methionine metabolism: 22, 15
- Fatty acid degradation: 22, 9
- Pyrimidine metabolism: 22, 14
- Phenylalanine, tyrosine and tryptophan biosynthesis: 20, 19
- Pyruvate metabolism: 20, 29
- Alanine, aspartate and glutamate metabolism: 20, 33
- Glycolysis / Gluconeogenesis: 19, 23
- Methane metabolism: 18, 21
- Arginine and proline metabolism: 18, 9
- Aminoacyl-tRNA biosynthesis: 18, 19
- Valine, leucine and isoleucine biosynthesis: 17, 13
- Carbon fixation pathways in prokaryotes: 17, 29
- Carbon fixation in photosynthetic organisms: 17, 16
- Valine, leucine and isoleucine degradation: 16, 20
- Glyoxylate and dicarboxylate metabolism: 16, 32
- Lysine biosynthesis: 15, 14
- Amino sugar and nucleotide sugar metabolism: 15, 15
- Histidine metabolism: 14, 14
- Nicotinate and nicotinamide metabolism: 14, 9
- Biosynthesis of unsaturated fatty acids: 13, 4
- Betalain biosynthesis: 12, 0
- Pantothenate and CoA biosynthesis: 12, 12
- Peptidoglycan biosynthesis: 12, 11
- alpha-Linolenic acid metabolism: 11, 8
- Propanoate metabolism: 11, 22
- O-Antigen nucleotide sugar biosynthesis: 11, 10
- Arginine biosynthesis: 11, 29
- One carbon pool by folate: 11, 6
- Pentose phosphate pathway: 11, 12
- Steroid hormone biosynthesis: 11, 1
- Folate biosynthesis: 11, 8
- Chlorocyclohexane and chlorobenzene degradation: 10, 2
- Drug metabolism - other enzymes: 10, 7
- Thiamine metabolism: 10, 9
- Tyrosine metabolism: 10, 6
- Ubiquinone and other terpenoid-quinone biosynthesis: 10, 10
- Fructose and mannose metabolism: 10, 10
- Butanoate metabolism: 9, 15
- Phenazine biosynthesis: 9, 2
- Metabolism of xenobiotics by cytochrome P450: 9, 1
- Glycerolipid metabolism: 8, 10
- Isoquinoline alkaloid biosynthesis: 8, 2
- Nitrogen metabolism: 8, 12
- Selenocompound metabolism: 8, 4
- Citrate cycle (TCA cycle): 8, 13
- Lysine degradation: 8, 19
- Tryptophan metabolism: 8, 18
- Starch and sucrose metabolism: 7, 7
- Indole alkaloid biosynthesis: 7, 0
- Phenylalanine metabolism: 7, 11
- Terpenoid backbone biosynthesis: 7, 9
- D-Glutamine and D-glutamate metabolism: 7, 18
- Drug metabolism - cytochrome P450: 6, 2
- Inositol phosphate metabolism: 6, 4
- Chloroalkane and chloroalkene degradation: 6, 1
- Phenylpropanoid biosynthesis: 6, 1
- beta-Alanine metabolism: 6, 8
- Degradation of aromatic compounds: 6, 6
- Benzoate degradation: 6, 9
- Glutathione metabolism: 6, 6
- Limonene and pinene degradation: 5, 4
- Biomass Pathway: 5, 0
- Cyanoamino acid metabolism: 5, 2
- Vitamin B6 metabolism: 5, 6
- Streptomycin biosynthesis: 5, 5
- Retinol metabolism: 5, 2
- Ascorbate and aldarate metabolism: 5, 1
- Geraniol degradation: 5, 8
- C5-Branched dibasic acid metabolism: 4, 8
- Biotin metabolism: 4, 4
- Taurine and hypotaurine metabolism: 4, 3
- Monobactam biosynthesis: 4, 3
- Sulfur metabolism: 4, 6
- Pentose and glucuronate interconversions: 3, 3
- Galactose metabolism: 3, 4
- Toluene degradation: 3, 2
- Glucosinolate biosynthesis: 3, 1
- Aminobenzoate degradation: 3, 4
- Carotenoid biosynthesis: 3, 1
- Caprolactam degradation: 3, 4
- Polyketide sugar unit biosynthesis: 3, 3
- Carbapenem biosynthesis: 2, 2
- Glycerophospholipid metabolism: 2, 2
- Tropane, piperidine and pyridine alkaloid biosynthesis: 2, 2
- D-Alanine metabolism: 2, 2
- Naphthalene degradation: 2, 1
- Primary bile acid biosynthesis: 2, 1
- Acarbose and validamycin biosynthesis: 2, 2
- Riboflavin metabolism: 2, 2
- Lipoic acid metabolism: 2, 1
- Steroid degradation: 2, 1
- Non enzymatic: 2, 1
- Synthesis and degradation of ketone bodies: 2, 5
- Fluorobenzoate degradation: 2, 1
- Novobiocin biosynthesis: 1, 2
- Biosynthesis of type II polyketide products: 1, 0
- Styrene degradation: 1, 1
- N-Glycan biosynthesis: 1, 1
- Insect hormone biosynthesis: 1, 1
- Monoterpenoid biosynthesis: 1, 0
- Ethylbenzene degradation: 1, 3
- Biosynthesis of vancomycin group antibiotics: 1, 1
- Biosynthesis of various secondary metabolites - part 2: 1, 0
- Biosynthesis of siderophore group nonribosomal peptides: 1, 1
- Biosynthesis of various secondary metabolites - part 3: 1, 1
- Biosynthesis of various secondary metabolites - part 1: 1, 0
- Benzoxazinoid biosynthesis: 1, 2
- Biosynthesis of ansamycins: 1, 1
- Atrazine degradation: 1, 0
- Nitrotoluene degradation: 1, 0